AGORA2 Klebsiella pneumoniae VAKPC254: Phenylalanine metabolism
Organism: Klebsiella pneumoniae VAKPC254
29 reactions and 57 genes.
Reactions are grouped by the subsystem they have in other AGORA2 strains.

reaction | equation | compartment | EC | gene rule | PMID
3-hydroxycinnamate hydroxylase | 3-hydroxycinnamic acid + H+ + NADH + O2 -> 2,3-dihydroxicinnamic acid + H2O + NAD+ | cytoplasm | 1.14.13.- | HK37_RS01580 | -
2,3-dihydroxycinnamate 1,2-dioxygenase | 2,3-dihydroxicinnamic acid + O2 -> H+ + 2-hydroxy-6-ketononatrienedioate | cytoplasm | 1.13.11.16 | HK37_RS01575 | -
2-hydroxy-6-ketononotrienedioate hydrolase | H2O + 2-hydroxy-6-ketononatrienedioate -> Fumarate + H+ + 2-Oxopent-4-enoate | cytoplasm | 3.7.1.14 | HK37_RS01570 or HK37_RS07850 | -
2-oxopent-4-enoate hydratase | H2O + 2-Oxopent-4-enoate -> 4-Hydroxy-2-oxopentanoate | cytoplasm | 4.2.1.80 | WP_002908598.1 or HK37_RS01565 | -
4-hydroxy-2-oxopentanoate aldolase | 4-Hydroxy-2-oxopentanoate -> Acetaldehyde + Pyruvate | cytoplasm | 4.1.3.39 | HK37_RS01555 or WP_004151836.1 or WP_004151836.1 or HK37_RS01555 | -
3-(3-hydroxy-phenyl)propionate hydroxylase | 3-(3-hydroxy-phenyl)propionate + H+ + NADH + O2 -> 3-(2,3-Dihydroxyphenyl)propanoate + H2O + NAD+ | cytoplasm | 1.14.13.- | HK37_RS01580 | -
2,3-dihydroxypheylpropionate 1,2-dioxygenase | 3-(2,3-Dihydroxyphenyl)propanoate + O2 -> H+ + 2-Hydroxy-6-oxonona-2,4-diene-1,9-dioate | cytoplasm | 1.13.11.16 | HK37_RS01575 | -
2-hydroxy-6-ketonona-2,4-dienedioic acid hydrolase | H2O + 2-Hydroxy-6-oxonona-2,4-diene-1,9-dioate -> H+ + 2-Oxopent-4-enoate + Succinate | cytoplasm | 3.7.1.- | HK37_RS01570 or HK37_RS07850 | -
L-Arogenate hydro-lyase | L-Arogenate + H+ -> CO2 + H2O + L-phenylalanine | cytoplasm | 4.2.1.51 | 1284825.3.3182_14.peg | -
Phenylalanine Transaminase | 2-Oxoglutarate + L-phenylalanine <-> L-glutamate + keto-phenylpyruvate | cytoplasm | 2.6.1.1, 2.6.1.42, 2.6.1.5, 2.6.1.57, 2.6.1.58, 2.6.1.9 | 1284825.3.1810_21.peg or 1284825.3.2877_20.peg or 1284825.3.3088_21.peg or 1284825.3.3089_21.peg or 1284825.3.3159_21.peg or 1284825.3.4303_21.peg or 1284825.3.4307_16.peg or 1284825.3.4753_21.peg or 1284825.3.4770_21.peg or 1284825.3.5302_16.peg or 1284825.3.648_21.peg | -
L-arogenate aminotransferase | L-Arogenate + 2-Oxoglutarate <-> L-glutamate + Prephenate | cytoplasm | - | HK37_RS15960 or WP_004174227.1 | -
L-arogenate:2-oxoglutarate aminotransferase | L-Arogenate + Oxaloacetate <-> L-aspartate + Prephenate | cytoplasm | 2.6.1.57 | 1284825.3.1810_21.peg or 1284825.3.2877_20.peg or 1284825.3.3088_21.peg or 1284825.3.3089_21.peg or 1284825.3.3159_21.peg or 1284825.3.4303_21.peg or 1284825.3.4307_16.peg or 1284825.3.4753_21.peg or 1284825.3.4770_21.peg or 1284825.3.5302_16.peg or 1284825.3.648_21.peg | -
prephenate dehydratase | H+ + Prephenate -> CO2 + H2O + keto-phenylpyruvate | cytoplasm | 4.2.1.51 | 1284825.3.3182_14.peg or 1284825.3.4593_10_13.peg | -
Phenylpyruvate:Oxygen Oxidoreductase (Hydroxylating, Decarboxylating) | O2 + keto-phenylpyruvate -> 2-Hydroxyphenylacetate + CO2 | cytoplasm | 1.13.11.27 | WP_004151843.1 or HK37_RS01620 or HK37_RS01620 or WP_004151843.1 | -
L-Phenylalanine Carboxy-Lyase | H+ + L-phenylalanine -> CO2 + 2-phenylethanamine | cytoplasm | 4.1.1.28, 4.1.1.53 | WP_004151857.1 or HK37_RS24735 | -
L-Phenylalanine ammonia-lyase | L-phenylalanine <-> trans-Cinnamate + Ammonium | cytoplasm | - | WP_002895420.1 or HK37_RS09815 | -
3-deoxy-D-arabino-heptulosonate 7-phosphate synthetase | D-Erythrose 4-phosphate + H2O + Phosphoenolpyruvate -> 2-Dehydro-3-deoxy-D-arabino-heptonate 7-phosphate + phosphate | cytoplasm | 4.1.2.15 | unknown gene and (HK37_RS01805 or HK37_RS19430 or HK37_RS03940) and unknown gene | -
3-dehydroquinate synthase | 2-Dehydro-3-deoxy-D-arabino-heptonate 7-phosphate -> 3-Dehydroquinate + phosphate | cytoplasm | 4.2.3.4 | HK37_RS09275 or WP_002920264.1 | -
3-dehydroquinate dehydratase, irreversible | 3-Dehydroquinate -> 3-Dehydroshikimate + H2O | cytoplasm | 4.2.1.10 | HK37_RS01225 or HK37_RS15170 or WP_002918732.1 | -
shikimate dehydrogenase | 3-Dehydroshikimate + H+ + NADPH <-> NADP+ + Shikimate | cytoplasm | 1.1.1.25 | HK37_RS26000 or HK37_RS01610 or HK37_RS02865 or HK37_RS01235 or WP_002891619.1 or WP_002908801.1 or WP_002884583.1 or HK37_RS13545 or WP_002919126.1 or WP_002888460.1 | -
shikimate kinase | ATP + Shikimate -> ADP + H+ + Shikimate 5-phosphate | cytoplasm | 2.7.1.71 | 1284825.3.3504_1.peg or 1284825.3.4863_3.peg | -
3-phosphoshikimate 1-carboxyvinyltransferase | Phosphoenolpyruvate + Shikimate 5-phosphate <-> 5-O-(1-Carboxyvinyl)-3-phosphoshikimate + phosphate | cytoplasm | 2.5.1.19 | 1284825.3.4923_6.peg | -
chorismate synthase | 5-O-(1-Carboxyvinyl)-3-phosphoshikimate -> chorismate + phosphate | cytoplasm | 4.2.3.5 | 1284825.3.2435_9.peg | -
chorismate mutase | chorismate -> Prephenate | cytoplasm | 5.4.99.5 | 1284825.3.4591_10_23.peg or 1284825.3.4593_10_13.peg | -
Quinate:NAD+ 5-oxidoreductase | NAD+ + Quinate <-> 3-Dehydroquinate + H+ + NADH | cytoplasm | - | WP_002907558.1 | -
Melilotate 3-monooxygenase | H+ + Melilotate + NADH + O2 -> 3-(2,3-Dihydroxyphenyl)propanoate + H2O + NAD+ | cytoplasm | 1.14.13.4 | HK37_RS01580 | -
Quinate:pyrroloquinoline-quinone 5-oxidoreductase | Pyrroloquinoline-quinone + Quinate -> 3-Dehydroquinate + Reduced pyrroloquinoline-quinone | cytoplasm | 1.1.99.25 | HK37_RS17825 | -
Phenylacetaldehyde:NAD+ Oxidoreductase Phenylalanine Metabolism Styrene Degradation | H2O + NAD+ + phenylacetaldehyde -> 2 H+ + NADH + phenylacetate | cytoplasm | 1.2.1.5 | WP_004151587.1 or HK37_RS05180 | -
Phenylacetate Coenzyme A Ligase | ATP + CoA + phenylacetate -> AMP + phenylacetyl-CoA(4-) + Diphosphate | cytoplasm | 6.2.1.30 | HK37_RS05105 | -

Genes: HK37_RS01580, 1284825.3.3182_14.peg, 1284825.3.4591_10_23.peg, 1284825.3.4593_10_13.peg, 1284825.3.2435_9.peg, HK37_RS01805, HK37_RS19430, HK37_RS03940, HK37_RS01575, HK37_RS09275, WP_002920264.1, HK37_RS01225, HK37_RS15170, WP_002918732.1, HK37_RS01570, HK37_RS07850, HK37_RS01555, WP_004151836.1, HK37_RS15960, WP_004174227.1, 1284825.3.1810_21.peg, 1284825.3.2877_20.peg, 1284825.3.3088_21.peg, 1284825.3.3089_21.peg, 1284825.3.3159_21.peg, 1284825.3.4303_21.peg, 1284825.3.4307_16.peg, 1284825.3.4753_21.peg, 1284825.3.4770_21.peg, 1284825.3.5302_16.peg, 1284825.3.648_21.peg, WP_002908598.1, HK37_RS01565, HK37_RS05105, WP_004151857.1, HK37_RS24735, WP_004151843.1, HK37_RS01620, 1284825.3.4923_6.peg, WP_002895420.1, HK37_RS09815, WP_002907558.1, HK37_RS17825, HK37_RS26000, HK37_RS01610, HK37_RS02865, HK37_RS01235, WP_002891619.1, WP_002908801.1, WP_002884583.1, HK37_RS13545, WP_002919126.1, WP_002888460.1, 1284825.3.3504_1.peg, 1284825.3.4863_3.peg, WP_004151587.1, HK37_RS05180